Anoxybacillus_SEED_model (itsamit/GCM): Propanoate metabolism
Organism: an organism or community that the file does not name
12 reactions and 13 genes.
The model file names no subsystems; reactions are grouped by the subsystem or pathway that their identifiers have in BiGG, VMH, KEGG or MetaCyc, so a group may be only a fragment of its pathway.

1. S methylmalonyl CoA carboxy lyase propanoyl CoA forming (rxn00672_c0), EC 4.1.1.41, 4.1.1.94, 7.2.4.3
   H+ + D-methylmalonyl-CoA → CO2 + Propionyl-CoA  (cytosol_0)
   Genes: fig|6666666.1000596.peg.1799

2. (S)-2-Methyl-3-oxopropanoyl-CoA:pyruvate carboxyltransferase (rxn00678_c0), EC 2.1.3.1
   Pyruvate + D-methylmalonyl-CoA ⇌ Oxaloacetate + Propionyl-CoA  (cytosol_0)
   Genes: fig|6666666.1000596.peg.423

3. Malonyl CoA pyruvate carboxytransferase (rxn00258_c0), EC 2.1.3.1
   Pyruvate + Malonyl-CoA ⇌ Acetyl-CoA + Oxaloacetate  (cytosol_0)
   Genes: fig|6666666.1000596.peg.423

4. propanoyl CoA oxaloacetate C propanoyltransferase thioester hydrolysing 1 carboxyethyl forming (rxn00679_c0), EC 2.3.3.5, 4.1.3.31
   H2O + Oxaloacetate + Propionyl-CoA → CoA + H+ + 2-Methylcitrate  (cytosol_0)
   Genes: fig|6666666.1000596.peg.4258 or fig|6666666.1000596.peg.3986

5. 2-Hydroxybutane-1,2,3-tricarboxylate hydro-lyase (rxn03060_c0), EC 4.2.1.79
   2-Methylcitrate ⇌ H2O + cis-2-Methylaconitate  (cytosol_0)
   Genes: fig|6666666.1000596.peg.4259

6. propanoyl CoA formate C propanoyltransferase (rxn04794_c0), EC 2.3.1.-, 2.3.1.54
   CoA + 2-Oxobutyrate ⇌ Formate + Propionyl-CoA  (cytosol_0)
   Genes: fig|6666666.1000596.peg.2602

7. 2S 3R 3 hydroxybutane 1 2 3 tricarboxylate pyruvate lyase succinate forming (rxn00289_c0), EC 4.1.3.30
   Methylisocitrate ⇌ Pyruvate + Succinate  (cytosol_0)
   Genes: fig|6666666.1000596.peg.4260

8. 3 oxopropanoate NADP plus oxidoreductase CoA malonylating (rxn00532_c0), EC 1.2.1.-, 1.2.1.18, 1.2.1.75
   NADP + CoA + 3-Oxopropanoate ⇌ NADPH + H+ + Malonyl-CoA  (cytosol_0)
   Genes: fig|6666666.1000596.peg.622

9. glycerone phosphate phosphate lyase methylglyoxal forming (rxn00748_c0), EC 4.2.3.3
   Glycerone-phosphate → Phosphate + 2-Oxopropanal  (cytosol_0)
   Genes: fig|6666666.1000596.peg.1642

10. ATP propanoate phosphotransferase (rxn00985_c0), EC 2.7.2.1, 2.7.2.15
   ATP + Propionate ⇌ ADP + Propionyl  (cytosol_0)
   Genes: fig|6666666.1000596.peg.4614 or fig|6666666.1000596.peg.3319

11. (S)-Methylmalonyl-CoA hydrolase (rxn01995_c0), EC 3.1.2.17
   H2O + D-methylmalonyl-CoA ⇌ CoA + H+ + Methylmalonate  (cytosol_0)
   Genes: fig|6666666.1000596.peg.2077

12. 2-Hydroxybutyrate:NAD+ oxidoreductase (rxn00741_c0), EC 1.1.1.27
   NAD + 2-Hydroxybutyrate ⇌ NADH + H+ + 2-Oxobutyrate  (cytosol_0)
   Genes: fig|6666666.1000596.peg.3969